Organism: Homo sapiens
Category: Metabolite Pathway / Metabolic

Summary:
A triglyceride (TG, triacylglycerol, TAG, or triacylglyceride) is an ester derived from glycerol and three fatty acids. Triglycerides are the main constituents of body fat in humans and other animals, as well as vegetable fat. They are also present in the blood to enable the bidirectional transference of adipose fat and blood glucose from the liver, and are a major component of human skin oils. (Wikipedia) De novo biosynthesis of triglycerides is also known as the phosphatidic acid pathway, and it is mainly associated with the liver and adipose tissue. All membrane-localized enzymes are coloured dark green in the image. First, dihydroxyacetone phosphate (or glycerone phosphate) from glycolysis is used by the cytosolic enzyme glycerol-3-phosphate dehydrogenase [NAD(+)] to synthesize sn-glycerol 3-phosphate. Second, the mitochondrial outer membrane enzyme glycerol-3-phosphate acyltransferase esterifies an acyl-group to the sn-1 position of sn-glycerol 3-phosphate to form 1-acyl-sn-glycerol 3-phosphate (lysophosphatidic acid or LPA). The next three steps are localized to the endoplasmic reticulum membrane. The enzyme 1-acyl-sn-glycerol-3-phosphate acyltransferase converts LPA into phosphatidic acid (1,2-diacyl-sn-glycerol 3-phosphate) by esterifying an acyl-group to the sn-2 position of the glycerol backbone. Next, magnesium-dependent phosphatidate phosphatase catalyzes the conversion of phosphatidic acid into diacylglycerol. Last, the enzyme diacylglycerol O-acyltransferase synthesizes triacylglycerol from diacylglycerol and a fatty acyl-CoA.

Proteins:
Glycerol-3-phosphate acyltransferase 1, mitochondrial (GPAM, Q9HCL2); Glycerol-3-phosphate dehydrogenase [NAD(+)], cytoplasmic (GPD1, P21695); 1-acyl-sn-glycerol-3-phosphate acyltransferase alpha (AGPAT1, Q99943); Diacylglycerol O-acyltransferase 1 (DGAT1, O75907); Phosphatidate phosphatase LPIN1 (LPIN1, Q14693)

Metabolites:
Coenzyme A; DG(15:0/18:2(9Z,12Z)/0:0); Dihydroxyacetone phosphate; Glycerol 3-phosphate; Hydrogen Ion; LPA(15:0/0:0); Linoleoyl-CoA; NAD; NADH; PA(15:0/18:2(9Z,12Z)); Pentadecanoyl-CoA; Phosphate; TG(15:0/18:2(9Z,12Z)/18:2(9Z,12Z))[iso3]; Water

Steps:
1. NADH + Dihydroxyacetone phosphate + Hydrogen Ion => NAD + Glycerol 3-phosphate; catalysed by Glycerol-3-phosphate dehydrogenase [NAD(+)], cytoplasmic (GPD1)
2. Pentadecanoyl-CoA + Glycerol 3-phosphate => Coenzyme A + LPA(15:0/0:0); catalysed by Glycerol-3-phosphate acyltransferase 1, mitochondrial (GPAM)
3. Linoleoyl-CoA + LPA(15:0/0:0) => Coenzyme A + PA(15:0/18:2(9Z,12Z)); catalysed by 1-acyl-sn-glycerol-3-phosphate acyltransferase alpha (AGPAT1)
4. Water + PA(15:0/18:2(9Z,12Z)) => DG(15:0/18:2(9Z,12Z)/0:0) + Phosphate; catalysed by Phosphatidate phosphatase LPIN1 (LPIN1)
5. Linoleoyl-CoA + DG(15:0/18:2(9Z,12Z)/0:0) => Coenzyme A + TG(15:0/18:2(9Z,12Z)/18:2(9Z,12Z))[iso3]; catalysed by Diacylglycerol O-acyltransferase 1 (DGAT1)

Linked pathways:
Glycolysis via Dihydroxyacetone phosphate

References:
PMID 18238778, PMID 21873652, PMID 16214399, PMID 8944226, PMID 24549054, PMID 7772607, PMID 14702039, PMID 17974005

Pathway: De Novo Triacylglycerol Biosynthesis TG(15:0/18:2(9Z,12Z)/18:2(9Z,12Z)) (SMP0016189, PW017064)